Cardiolipin Biosynthesis CL(10:0/i-20:0/a-21:0/i-22:0) (SMP0256722)

Organism: Mus musculus
Category: Metabolite Pathway / Metabolic

Summary:
Cardiolipin (CL) is an important component of the inner mitochondrial membrane where it constitutes about 20% of the total lipid composition. It is essential for the optimal function of numerous enzymes that are involved in mitochondrial energy metabolism (Wikipedia). Cardiolipin biosynthesis occurs mainly in the mitochondria, but there also exists an alternative synthesis route for CDP-diacylglycerol that takes place in the endoplasmic reticulum. This second route may supplement this pathway. All membrane-localized enzymes are coloured dark green in the image. First, dihydroxyacetone phosphate (or glycerone phosphate) from glycolysis is used by the cytosolic enzyme glycerol-3-phosphate dehydrogenase [NAD(+)] to synthesize sn-glycerol 3-phosphate. Second, the mitochondrial outer membrane enzyme glycerol-3-phosphate acyltransferase esterifies an acyl-group to the sn-1 position of sn-glycerol 3-phosphate to form 1-acyl-sn-glycerol 3-phosphate (lysophosphatidic acid or LPA). Third, the enzyme 1-acyl-sn-glycerol-3-phosphate acyltransferase converts LPA into phosphatidic acid (PA or 1,2-diacyl-sn-glycerol 3-phosphate) by esterifying an acyl-group to the sn-2 position of the glycerol backbone. PA is then transferred to the inner mitochondrial membrane to continue cardiolipin synthesis. Fourth, magnesium-dependent phosphatidate cytidylyltransferase catalyzes the conversion of PA into CDP-diacylglycerol. Fifth, CDP-diacylglycerol--glycerol-3-phosphate 3-phosphatidyltransferase synthesizes phosphatidylglycerophosphate (PGP). Sixth, phosphatidylglycerophosphatase and protein-tyrosine phosphatase dephosphorylates PGP to form phosphatidylglycerol (PG). Last, cardiolipin synthase catalyzes the synthesis of cardiolipin by transferring a phosphatidyl group from a second CDP-diacylglycerol to PG. It requires a divalent metal cation cofactor.

Proteins:
Glycerol-3-phosphate dehydrogenase [NAD(+)], cytoplasmic (Gpd1, P13707); Glycerol-3-phosphate dehydrogenase [NAD(+)], cytoplasmic (Gpd1, Q5DTS5); 1-Acyl-sn-glycerol-3-phosphate acyltransferase epsilon (Agpat5, Q9D1E8); 1-acyl-sn-glycerol-3-phosphate acyltransferase epsilon (Agpat5, Q8CGN6); Phosphatidate cytidylyltransferase 2 (Cds2, Q99L43); Phosphatidate cytidylyltransferase 2 (Cds2, Q6NSU1); CDP-diacylglycerol--glycerol-3-phosphate 3-phosphatidyltransferase, mitochondrial (Pgs1, Q8BHF7); CDP-diacylglycerol--glycerol-3-phosphate 3-phosphatidyltransferase, mitochondrial (Pgs1, Q8R4R7); Phosphatidylglycerophosphatase and protein-tyrosine phosphatase 1 (Ptpmt1, Q66GT5); Phosphatidylglycerophosphatase and protein-tyrosine phosphatase 1 (Ptpmt1, Q9D622); Glycerol-3-phosphate acyltransferase; Cardiolipin synthase

Genes in the diagram:
Gpam, Crls1

Metabolites:
CDP-DG(a-21:0/i-22:0); Coenzyme A; Cytidine monophosphate; Cytidine triphosphate; Decanoyl-CoA; Dihydroxyacetone phosphate; Glycerol 3-phosphate; Hydrogen Ion; Isoeicosanoyl-CoA; LysoPA(10:0/0:0); NAD; NADH; PA(10:0/i-20:0); PG(16:0/16:0); Phosphate; Pyrophosphate; Water

Reactions among these elements:
1. Dihydroxyacetone phosphate + NADH => Glycerol 3-phosphate + NAD; catalysed by Glycerol-3-phosphate dehydrogenase [NAD(+)], cytoplasmic (Gpd1)
2. Decanoyl-CoA + Glycerol 3-phosphate => Coenzyme A + LysoPA(10:0/0:0); catalysed by Glycerol-3-phosphate acyltransferase (Gpam), glycerol-3-phosphate acyltransferase
3. LysoPA(10:0/0:0) + Isoeicosanoyl-CoA => Coenzyme A + PA(10:0/i-20:0); catalysed by 1-Acyl-sn-glycerol-3-phosphate acyltransferase epsilon

References:
PMID 3027100, PMID 3755721, PMID 3015943, PMID 1721057, PMID 16682971, PMID 16141072